A KEGG organism pathway
Organism: Acinetobacter sp. NyZ410 (Prokaryotes > Bacteria > other Gammaproteobacteria > Acinetobacter)
Derived from the reference map by orthology, which does not show that the pathway is active here.
Only part of this genome's gene assignments is listed here.

[Reactions]
* 3-Methyl-2-oxobutanoic acid => 2-Dehydropantoate. 5,10-Methylenetetrahydrofolate + 3-Methyl-2-oxobutanoic acid + H2O <=> Tetrahydrofolate + 2-Dehydropantoate (R01226, EC 2.1.2.11). Catalysed by 3-methyl-2-oxobutanoate hydroxymethyltransferase: panB (MTO68_20090).
* Pantetheine 4'-phosphate <=> Dephospho-CoA. ATP + Pantetheine 4'-phosphate <=> Diphosphate + Dephospho-CoA (R03035, EC 2.7.7.3). Catalysed by pantetheine-phosphate adenylyltransferase: coaD (MTO68_05320).
* L-Valine <=> 3-Methyl-2-oxobutanoic acid. L-Valine + 2-Oxoglutarate <=> 3-Methyl-2-oxobutanoic acid + L-Glutamate (R01214, EC 2.6.1.42). Catalysed by branched-chain amino acid aminotransferase: MTO68_03400.
* Pantetheine 4'-phosphate <=> Dephospho-CoA. Dephospho-CoA + H2O <=> Pantetheine 4'-phosphate + AMP (R03036, EC 3.6.1.9). Catalysed by nucleoside triphosphate diphosphatase: mazG (MTO68_20110).
* Pyruvate => (S)-2-Acetolactate. (S)-2-Acetolactate + CO2 <=> 2 Pyruvate (R00226, EC 2.2.1.6). Catalysed by acetolactate synthase I/III small subunit: ilvN (MTO68_20255).
* (S)-2-Acetolactate => (R)-2,3-Dihydroxy-3-methylbutanoate. (R)-2,3-Dihydroxy-3-methylbutanoate + NADP+ <=> (S)-2-Acetolactate + NADPH + H+ (R04439, EC 1.1.1.86). Catalysed by ketol-acid reductoisomerase: ilvC (MTO68_20250).

The pathway described above: Pantothenate and CoA biosynthesis - Acinetobacter sp. NyZ410
KEGG pathway acny00770
Class: Metabolism > Metabolism of cofactors and vitamins
